Cofactor and Prosthetic Group Biosynthesis in Serratia rubidaea
Subsystem of KBase model GCF_001572725.1, a genome-scale metabolic model of Serratia rubidaea. It holds 7 reactions and 8 genes.
The model file names no subsystems; reactions are grouped by the subsystem or pathway that their identifiers have in BiGG, VMH, KEGG or MetaCyc, so a group may be only a fragment of its pathway.

1. Biotin synthase (rxn08180_c0), EC 2.8.1.6
   S-Adenosyl-L-methionine + S + Dethiobiotin -> L-Methionine + H+ + BIOT + 5'-Deoxyadenosine  (cytosol)
   Genes: AXX16_RS19080

2. Biotin sulfoxide reductase (rxn08178_c0)
   NADH + H+ + d-biotin d-sulfoxide <-> H2O + NAD + BIOT  (cytosol)
   Genes: AXX16_RS07445

3. 2C-methyl-D-erythritol 2,4 cyclodiphosphate dehydratase (rxn05293_c0)
   NADH + H+ + 2-C-methyl-D-erythritol2-4-cyclodiphosphate -> H2O + NAD + 1-Hydroxy-2-methyl-2-butenyl 4-diphosphate  (cytosol)
   Genes: AXX16_RS08390

4. protoporphyrinogen oxidase (anaerobic) (rxn09180_c0), EC 1.3.3.4
   3 Fumarate + ProtoporphyrinogenIX <-> 3 Succinate + Protoporphyrin  (cytosol)
   Genes: AXX16_RS01425

5. thiazole phosphate synthesis (rxn09310_c0)
   ATP + L-Tyrosine + L-Cysteine + 1-deoxy-D-xylulose5-phosphate -> H2O + CO2 + PPi + AMP + L-Alanine + 2 H+ + 4-Methyl-5--2-phosphoethyl-thiazole + 4-Hydroxy-benzylalcohol  (cytosol)
   Genes: AXX16_RS01305 and AXX16_RS01300 and AXX16_RS05920 and AXX16_RS01295

6. S-adenosylmethione:2-demethylmenaquinone methyltransferase (rxn10094_c0)
   S-Adenosyl-L-methionine + 2-Demethylmenaquinone 8 -> S-Adenosyl-homocysteine + H+ + Menaquinone 8  (cytosol)

7. 4-amino-2-methyl-5-phosphomethylpyrimidine synthetase (rxn08131_c0)
   H2O + NAD + AIR -> NADH + 2 Formate + 4 H+ + 4-Amino-5-phosphomethyl-2-methylpyrimidine  (cytosol)